One subsystem of AGORA2 Kytococcus sedentarius DSM 20547, a genome-scale metabolic model of Kytococcus sedentarius DSM 20547, version 2.01: 10 reactions and 10 genes.
Reactions are grouped by the subsystem they have in other AGORA2 strains.

1. 2 dehydropantoate formaldehyde lyase 3 methyl 2 oxobutanoate forming
   2-Dehydropantoate <=> 3-methyl-2-oxobutanoate + formaldehyde  (cytoplasm)
   Genes: g.1725.peg.2501
   MetaNetX MNXR7147

2. acyl-carrier protein synthase, EC 2.7.8.7
   apoprotein + CoA => acyl carrier protein + H+ + adenosine 3,5-bismonophosphate(4-)  (cytoplasm)
   Genes: g.1725.peg.2003 or g.1725.peg.235
   MetaNetX MNXR81542

3. 2 dehydropantoate 2 reductase, EC 1.1.1.169
   2-Dehydropantoate + H+ + NADPH <=> NADP+ + (R)-Pantoate  (cytoplasm)
   Genes: g.1725.peg.2417
   MetaNetX MNXR1788

4. Pantothenate Kinase, EC 2.7.1.33
   ATP + (R)-Pantothenate => D-4-Phosphopantothenate + ADP + H+  (cytoplasm)
   Genes: 478801.5.688_7.peg
   Rhea 16376; KEGG R03018; MetaNetX MNXR103050

5. Phosphopantothenate-Cysteine Ligase, EC 6.3.2.-, 6.3.2.5
   D-4-Phosphopantothenate + ATP + L-cysteine => N-((R)-4-Phosphopantothenoyl)-L-cysteine + AMP + H+ + Diphosphate  (cytoplasm)
   Genes: 478801.4.peg.694
   Rhea 25159; KEGG R04230; MetaNetX MNXR103120

6. Phosphopantothenoylcysteine Decarboxylase, EC 4.1.1.36
   N-((R)-4-Phosphopantothenoyl)-L-cysteine + H+ => CO2 + Pantetheine 4-phosphate  (cytoplasm)
   Genes: 478801.5.1211.peg
   Rhea 16796; KEGG R03269; MetaNetX MNXR103098

7. Phosphopantetheine Adenylyltransferase (Ec 2.7.7.3)
   ATP + H+ + Pantetheine 4-phosphate => Dephospho-CoA + Diphosphate  (cytoplasm)
   Genes: 478801.5.1027_15.peg or 478801.5.1510_16.peg
   MetaNetX MNXR4514

8. Dephospho Coenzyme A Kinase, EC 2.7.1.24
   ATP + Dephospho-CoA => ADP + CoA + H+  (cytoplasm)
   Genes: 478801.5.1237_12.peg
   Rhea 18248; KEGG R00130; MetaNetX MNXR97762

9. ATP:Pantothenate 4-Phosphotransferase, EC 2.7.1.33
   ATP + pantetheine <=> ADP + H+ + Pantetheine 4-phosphate  (cytoplasm)
   Genes: 478801.5.688_7.peg
   MetaNetX MNXR5843

10. (R)-4-Phosphopantothenate:L-Cysteine Ligase Ec:6.3.2.5
   D-4-Phosphopantothenate + CTP + L-cysteine => N-((R)-4-Phosphopantothenoyl)-L-cysteine + CMP + H+ + Diphosphate  (cytoplasm)
   Genes: 478801.5.1211.peg
   MetaNetX MNXR4400

Genes: g.1725.peg.2501, g.1725.peg.2003, g.1725.peg.235, 478801.5.1237_12.peg, g.1725.peg.2417, 478801.5.688_7.peg, 478801.5.1211.peg, 478801.4.peg.694, 478801.5.1027_15.peg, 478801.5.1510_16.peg

Subsystem: CoA synthesis